AGORA2 Escherichia coli STEC DG131 3: Cholesterol metabolism
Organism: Escherichia coli STEC DG131 3
4 reactions and 3 genes.

1. Dimethylallyltranstransferase, EC 2.5.1.1
   Dimethylallyl diphosphate + Isopentenyl diphosphate -> Geranyl diphosphate + Diphosphate  (cytosol)
   Genes: unknown gene and BD81_RS04950 and BD81_RS21675 and unknown gene

2. Geranyltranstransferase, EC 2.5.1.10
   Geranyl diphosphate + Isopentenyl diphosphate -> Farnesyl diphosphate + Diphosphate  (cytosol)
   Genes: unknown genes and BD81_RS21675 and BD81_RS04950

3. Farnesyltranstransferase, EC 2.5.1.29
   Farnesyl diphosphate + Isopentenyl diphosphate -> 2-trans,6-trans,10-trans-geranylgeranyl diphosphate(3-) + Diphosphate  (cytosol)
   Genes: BD81_RS21675

4. Farnesyltranstransferase (Trans, Trans, Cis-Geranylgeranyl Diphosphate-Generating), EC 2.5.1.-
   Farnesyl diphosphate + Isopentenyl diphosphate -> Diphosphate + trans,trans,cis-Geranylgeranyl diphosphate  (cytosol)
   Genes: BD81_RS03470